# Propanoate metabolism - Psychrobacter sp. G
KEGG pathway pso00640
Organism: Psychrobacter sp. G (Prokaryotes > Bacteria > other Gammaproteobacteria > Psychrobacter)
Genes are placed on KEGG's reference pathway by orthology. The organism may not use every step.
Class: Metabolism > Carbohydrate metabolism

Methylcitrate cycle (module M00982, complete in this genome):
(1) Oxaloacetate + Propanoyl-CoA <=> 2-Methylcitrate. 2-Methylcitrate + CoA <=> Propanoyl-CoA + Oxaloacetate + H2O (R00931, EC 2.3.3.5). Catalysed by 2-methylcitrate synthase: PSYCG_06890.
(2) 2-Methylcitrate => 2-Methyl-trans-aconitate. 2-Methylcitrate <=> 2-Methyl-trans-aconitate + H2O (R11263, EC 4.2.1.117). Catalysed by 2-methylcitrate dehydratase (2-methyl-trans-aconitate forming): PSYCG_06885.
(3) 2-Methyl-trans-aconitate <=> (Z)-But-2-ene-1,2,3-tricarboxylate (R11264, EC 5.3.3.-). Catalysed by 2-methylaconitate isomerase: PSYCG_06870.
* Alternative to steps 2-3: 2-Methylcitrate => (Z)-But-2-ene-1,2,3-tricarboxylate. 2-Methylcitrate <=> (Z)-But-2-ene-1,2,3-tricarboxylate + H2O (R04424, EC 4.2.1.79). Catalysed by 2-methylcitrate dehydratase: prpD (PSYCG_06855).
(4) (Z)-But-2-ene-1,2,3-tricarboxylate <=> (2S,3R)-3-Hydroxybutane-1,2,3-tricarboxylate. (2S,3R)-3-Hydroxybutane-1,2,3-tricarboxylate <=> (Z)-But-2-ene-1,2,3-tricarboxylate + H2O (R04425, EC 4.2.1.99). Catalysed by aconitate hydratase 2 / 2-methylisocitrate dehydratase: PSYCG_04240; aconitate hydratase A / 2-methylisocitrate dehydratase: PSYCG_12830.
(5) (2S,3R)-3-Hydroxybutane-1,2,3-tricarboxylate <=> Succinate. (2S,3R)-3-Hydroxybutane-1,2,3-tricarboxylate <=> Pyruvate + Succinate (R00409, EC 4.1.3.30). Catalysed by isocitrate/methylisocitrate lyase: PSYCG_10140; methylisocitrate lyase: prpB (PSYCG_06895).
(6) Succinate => Fumarate. Quinone + Succinate <=> Hydroquinone + Fumarate (R02164, EC 1.3.5.1). Catalysed by succinate dehydrogenase flavoprotein subunit: sdhA (PSYCG_00750); succinate dehydrogenase iron-sulfur subunit: sdhB (PSYCG_00755); succinate dehydrogenase cytochrome b subunit: PSYCG_00740; succinate dehydrogenase membrane anchor subunit: PSYCG_00745.
(7) Fumarate => (S)-Malate. (S)-Malate <=> Fumarate + H2O (R01082, EC 4.2.1.2). Catalysed by fumarate hydratase, class II: fumC (PSYCG_10320).
(8) (S)-Malate => Oxaloacetate. (S)-Malate + NAD+ <=> Oxaloacetate + NADH + H+ (R00342, EC 1.1.1.37). Catalysed by malate dehydrogenase: PSYCG_11080.

Further reactions:
* Propenoyl-CoA <=> 3-Hydroxypropionyl-CoA. 3-Hydroxypropionyl-CoA <=> Propenoyl-CoA + H2O (R03045, EC 4.2.1.17). Catalysed by enoyl-CoA hydratase: PSYCG_06460; 3-hydroxyacyl-CoA dehydrogenase / enoyl-CoA hydratase / 3-hydroxybutyryl-CoA epimerase: PSYCG_08075; 3-hydroxyacyl-CoA dehydrogenase / enoyl-CoA hydratase / 3-hydroxybutyryl-CoA epimerase / enoyl-CoA isomerase: fadB (PSYCG_12030).
* 3-Oxopropanoate => Acetyl-CoA. 3-Oxopropanoate + CoA + NAD+ <=> Acetyl-CoA + CO2 + NADH + H+ (R00705, EC 1.2.1.18, 1.2.1.27). Catalysed by malonate-semialdehyde dehydrogenase (acetylating) / methylmalonate-semialdehyde dehydrogenase: PSYCG_07945.
* 3-Oxopropanoate => Acetyl-CoA. 3-Oxopropanoate + CoA + NADP+ <=> Acetyl-CoA + CO2 + NADPH + H+ (R00706, EC 1.2.1.18). Catalysed by malonate-semialdehyde dehydrogenase (acetylating) / methylmalonate-semialdehyde dehydrogenase: PSYCG_07945.
* Propanoyl-CoA <=> Propionyladenylate. Propionyladenylate + CoA <=> AMP + Propanoyl-CoA (R00926, EC 6.2.1.1, 6.2.1.17). Catalysed by acetyl-CoA synthetase: PSYCG_01240, PSYCG_04700; propionyl-CoA synthetase: prpE (PSYCG_07950).
* Propionyladenylate <=> Propanoate. ATP + Propanoate <=> Diphosphate + Propionyladenylate (R01354, EC 6.2.1.1, 6.2.1.17). Catalysed by acetyl-CoA synthetase: PSYCG_01240, PSYCG_04700; propionyl-CoA synthetase: prpE.
* Propanoyl phosphate <=> Propanoyl-CoA. Propanoyl-CoA + Orthophosphate <=> Propanoyl phosphate + CoA (R00921, EC 2.3.1.8). Catalysed by phosphate acetyltransferase: PSYCG_01305.
* Enzyme N6-(dihydrolipoyl)lysine => Enzyme N6-(lipoyl)lysine. Enzyme N6-(dihydrolipoyl)lysine + NAD+ <=> Enzyme N6-(lipoyl)lysine + NADH + H+ (R07618, EC 1.8.1.4). Catalysed by dihydrolipoyl dehydrogenase: PSYCG_00770, PSYCG_04350.
* Propanoate <=> Propanoyl phosphate. ATP + Propanoate <=> ADP + Propanoyl phosphate (R01353, EC 2.7.2.1). Catalysed by acetate kinase: PSYCG_01310.
* Propenoyl-CoA => Propanoyl-CoA. Propanoyl-CoA + NADP+ <=> Propenoyl-CoA + NADPH + H+ (R00919, EC 1.3.1.-). Catalysed by acrylyl-CoA reductase (NADPH): PSYCG_00275, PSYCG_09495.
* beta-Alanine <=> 3-Oxopropanoate. beta-Alanine + 2-Oxoglutarate <=> 3-Oxopropanoate + L-Glutamate (R00908, EC 2.6.1.19). Catalysed by 4-aminobutyrate aminotransferase / (S)-3-amino-2-methylpropionate transaminase / 5-aminovalerate transaminase: PSYCG_04580.
* Acetyl-CoA => Malonyl-CoA. ATP + Acetyl-CoA + HCO3- <=> ADP + Orthophosphate + Malonyl-CoA (R00742, EC 6.4.1.2). Catalysed by acetyl-CoA carboxylase, biotin carboxylase subunit: PSYCG_06100; acetyl-CoA carboxylase carboxyl transferase subunit alpha: PSYCG_01075; acetyl-CoA carboxylase carboxyl transferase subunit beta: PSYCG_02625; acetyl-CoA carboxylase biotin carboxyl carrier protein: PSYCG_06105.
* (S)-Methylmalonate semialdehyde => Propanoyl-CoA. (S)-Methylmalonate semialdehyde + CoA + NAD+ <=> Propanoyl-CoA + CO2 + NADH + H+ (R00935, EC 1.2.1.27). Catalysed by malonate-semialdehyde dehydrogenase (acetylating) / methylmalonate-semialdehyde dehydrogenase: PSYCG_07945.
* Succinate <=> Succinyl-CoA. ATP + Succinate + CoA <=> ADP + Orthophosphate + Succinyl-CoA (R00405, EC 6.2.1.5). Catalysed by succinyl-CoA synthetase alpha subunit: PSYCG_00780; succinyl-CoA synthetase beta subunit: sucC (PSYCG_00775).
* Methylglyoxal => Hydroxyacetone. Methylglyoxal + NADPH + H+ <=> Hydroxyacetone + NADP+ (R02528, EC 1.1.1.-). Catalysed by NADP-dependent alcohol dehydrogenase: PSYCG_05310.

Compounds on the reference map, across all species:
Acetyl-CoA; Succinate; Thiamin diphosphate; Malonyl-CoA; Succinyl-CoA; beta-Alanine; Propanoyl-CoA; 2-Oxobutanoate; Glycerone phosphate; Propanoate; (S)-Lactate; 3-Oxopropanoate; (S)-Lactaldehyde; Propanal; Acrylic acid; Methylglyoxal; Propane-1,2-diol; (S)-Methylmalonyl-CoA; Propynoate; Lactoyl-CoA; Propenoyl-CoA; 3-Hydroxypropanoate; (R)-Methylmalonyl-CoA; Methylmalonate; 2-Methylcitrate; beta-Alanyl-CoA; Propanoyl phosphate; (Z)-But-2-ene-1,2,3-tricarboxylate; (2S,3R)-3-Hydroxybutane-1,2,3-tricarboxylate; Hydroxyacetone; 3-Hydroxypropionyl-CoA; Propane-1-ol; Propionyladenylate; 2-Hydroxybutanoic acid; 3-Oxopropionyl-CoA; (S)-Methylmalonate semialdehyde; Enzyme N6-(lipoyl)lysine; Enzyme N6-(dihydrolipoyl)lysine; 2-(alpha-Hydroxypropyl)thiamine diphosphate; Enzyme N6-(S-propyldihydrolipoyl)lysine; 2-Methyl-trans-aconitate

Modules complete in this genome:
* Methylcitrate cycle (M00982)

Related pathways:
* Glycolysis / Gluconeogenesis; Citrate cycle (TCA cycle); Glycine, serine and threonine metabolism; Cysteine and methionine metabolism; Valine, leucine and isoleucine degradation; beta-Alanine metabolism; Pyruvate metabolism; C5-Branched dibasic acid metabolism; Pantothenate and CoA biosynthesis
